Metabolic pathways - Streptococcus sp. VT 162 (part 2 of 4)
KEGG pathway stv01100
Organism: Streptococcus sp. VT 162 (Prokaryotes > Bacteria > Bacilli > Streptococcus)
Genes are placed on KEGG's reference pathway by orthology. The organism may not use every step.

Fatty acid biosynthesis, initiation (module M00082, complete in this genome)
1. Acetyl-CoA <=> Malonyl-CoA. ATP + Acetyl-CoA + HCO3- <=> ADP + Orthophosphate + Malonyl-CoA (R00742, EC 6.4.1.2). Catalysed by acetyl-CoA carboxylase, biotin carboxylase subunit: V470_07830; acetyl-CoA carboxylase carboxyl transferase subunit alpha: V470_07820; acetyl-CoA carboxylase carboxyl transferase subunit beta: V470_07825; acetyl-CoA carboxylase biotin carboxyl carrier protein: V470_07840.
2. Malonyl-CoA <=> Malonyl-[acyl-carrier protein]. Malonyl-CoA + Acyl-carrier protein <=> CoA + Malonyl-[acyl-carrier protein] (R01626, EC 2.3.1.39). Catalysed by [acyl-carrier-protein] S-malonyltransferase: V470_07855.
3. From the substrate of step 1: Acetyl-CoA <=> Acetyl-[acyl-carrier protein]. Reaction R01624. No gene is listed for this step.
4. Acetyl-[acyl-carrier protein] + Malonyl-[acyl-carrier protein] <=> Acetoacetyl-[acp]. Reaction R04355 (V470_07845), as in step 1 of module M00083.
- Alternative to steps 3-4: Acetyl-CoA + Malonyl-[acyl-carrier protein] <=> Acetoacetyl-[acp]. Acetyl-CoA + Malonyl-[acyl-carrier protein] <=> Acetoacetyl-[acp] + CoA + CO2 (R10707, EC 2.3.1.180). Catalysed by 3-oxoacyl-[acyl-carrier-protein] synthase III: V470_07870.

Glycogen biosynthesis, glucose-1P => glycogen/starch (module M00854, complete in this genome)
1. D-Glucose 1-phosphate <=> UDP-glucose. UTP + D-Glucose 1-phosphate <=> Diphosphate + UDP-glucose (R00289, EC 2.7.7.9). Catalysed by UTP--glucose-1-phosphate uridylyltransferase: V470_00680.
2. UDP-glucose <=> Amylose. Reaction R00292. No gene is listed for this step.
3. From the substrate of step 1: D-Glucose 1-phosphate <=> ADP-glucose. ATP + D-Glucose 1-phosphate <=> Diphosphate + ADP-glucose (R00948, EC 2.7.7.27). Catalysed by glucose-1-phosphate adenylyltransferase: glgC (V470_04445), V470_04450.
4. ADP-glucose <=> Amylose. ADP-glucose + Amylose <=> ADP + Amylose (R02421, EC 2.4.1.21). Catalysed by starch synthase: V470_04455.
5. Amylose <=> Starch (R02110, EC 2.4.1.18). Catalysed by 1,4-alpha-glucan branching enzyme: V470_10630.

Thiamine salvage pathway, HMP/HET => TMP (module M00899, complete in this genome)
1. 5-(2-Hydroxyethyl)-4-methylthiazole <=> 4-Methyl-5-(2-phosphooxyethyl)thiazole. ATP + 5-(2-Hydroxyethyl)-4-methylthiazole <=> ADP + 4-Methyl-5-(2-phosphooxyethyl)thiazole (R04448, EC 2.7.1.50). Catalysed by hydroxyethylthiazole kinase: V470_06800.
2. New starting compound: 4-Amino-5-hydroxymethyl-2-methylpyrimidine <=> 4-Amino-2-methyl-5-(phosphooxymethyl)pyrimidine. ATP + 4-Amino-5-hydroxymethyl-2-methylpyrimidine <=> ADP + 4-Amino-2-methyl-5-(phosphooxymethyl)pyrimidine (R03471, EC 2.7.1.49). Catalysed by hydroxymethylpyrimidine/phosphomethylpyrimidine kinase: V470_06790.
3. 4-Amino-2-methyl-5-(phosphooxymethyl)pyrimidine <=> 4-Amino-5-hydroxymethyl-2-methylpyrimidine diphosphate. ATP + 4-Amino-2-methyl-5-(phosphooxymethyl)pyrimidine <=> ADP + 4-Amino-5-hydroxymethyl-2-methylpyrimidine diphosphate (R04509, EC 2.7.4.7). Catalysed by hydroxymethylpyrimidine/phosphomethylpyrimidine kinase: V470_06790.
4. 4-Amino-5-hydroxymethyl-2-methylpyrimidine diphosphate + 4-Methyl-5-(2-phosphooxyethyl)thiazole <=> Thiamin monophosphate. 4-Amino-5-hydroxymethyl-2-methylpyrimidine diphosphate + 4-Methyl-5-(2-phosphooxyethyl)thiazole <=> Diphosphate + Thiamin monophosphate (R03223, EC 2.5.1.3). Catalysed by thiamine-phosphate pyrophosphorylase: V470_06795.

C10-C20 isoprenoid biosynthesis, bacteria (module M00364, complete in this genome)
1. Dimethylallyl diphosphate + Isopentenyl diphosphate <=> Geranyl diphosphate. Dimethylallyl diphosphate + Isopentenyl diphosphate <=> Diphosphate + Geranyl diphosphate (R01658, EC 2.5.1.1). Catalysed by geranylgeranyl diphosphate synthase, type II: V470_03945.
2. Geranyl diphosphate + Isopentenyl diphosphate <=> trans,trans-Farnesyl diphosphate. Geranyl diphosphate + Isopentenyl diphosphate <=> Diphosphate + trans,trans-Farnesyl diphosphate (R02003, EC 2.5.1.10). Catalysed by geranylgeranyl diphosphate synthase, type II: V470_03945.
3. trans,trans-Farnesyl diphosphate + Isopentenyl diphosphate <=> Geranylgeranyl diphosphate. trans,trans-Farnesyl diphosphate + Isopentenyl diphosphate <=> Diphosphate + Geranylgeranyl diphosphate (R02061, EC 2.5.1.29). Catalysed by geranylgeranyl diphosphate synthase, type II: V470_03945.

Proline biosynthesis, glutamate => proline (module M00015, complete in this genome)
1. L-Glutamate <=> L-Glutamyl 5-phosphate. ATP + L-Glutamate <=> ADP + L-Glutamyl 5-phosphate (R00239, EC 2.7.2.11). Catalysed by glutamate 5-kinase: V470_05780.
2. L-Glutamyl 5-phosphate <=> L-Glutamate 5-semialdehyde. L-Glutamate 5-semialdehyde + Orthophosphate + NADP+ <=> L-Glutamyl 5-phosphate + NADPH + H+ (R03313, EC 1.2.1.41). Catalysed by glutamate-5-semialdehyde dehydrogenase: V470_05775.
3. L-Glutamate 5-semialdehyde <=> (S)-1-Pyrroline-5-carboxylate. L-Glutamate 5-semialdehyde <=> (S)-1-Pyrroline-5-carboxylate + H2O (R03314). Non-enzymatic.
4. (S)-1-Pyrroline-5-carboxylate <=> L-Proline. L-Proline + NADP+ <=> (S)-1-Pyrroline-5-carboxylate + NADPH + H+ (R01251, EC 1.5.1.2). Catalysed by pyrroline-5-carboxylate reductase: V470_05770.

Cysteine biosynthesis, serine => cysteine (module M00021, complete in this genome)
1. L-Serine <=> O-Acetyl-L-serine. L-Serine + Acetyl-CoA <=> O-Acetyl-L-serine + CoA (R00586, EC 2.3.1.30). Catalysed by serine O-acetyltransferase: V470_07400.
2. O-Acetyl-L-serine + Hydrogen sulfide <=> L-Cysteine. O-Acetyl-L-serine + Hydrogen sulfide <=> L-Cysteine + Acetate (R00897, EC 2.5.1.47). Catalysed by cysteine synthase: V470_09685.

Phosphate acetyltransferase-acetate kinase pathway, acetyl-CoA => acetate (module M00579, complete in this genome)
1. Acetyl-CoA <=> Acetyl phosphate. Acetyl-CoA + Orthophosphate <=> CoA + Acetyl phosphate (R00230, EC 2.3.1.8). Catalysed by phosphate acetyltransferase: eutD (V470_04355).
2. Acetyl phosphate <=> Acetate. ATP + Acetate <=> ADP + Acetyl phosphate (R00315, EC 2.7.2.1). Catalysed by acetate kinase: V470_00875.

Glycogen degradation, glycogen => glucose-6P (module M00855, complete in this genome)
1. Starch <=> D-Glucose 1-phosphate. Starch + Orthophosphate <=> Amylose + D-Glucose 1-phosphate (R02111, EC 2.4.1.1). Catalysed by glycogen phosphorylase: V470_00625; 4-alpha-glucanotransferase: V470_00620; pullulanase: V470_04425.
2. D-Glucose 1-phosphate <=> D-Glucose 6-phosphate (R08639, EC 5.4.2.2). Catalysed by phosphoglucomutase: V470_04390.

UDP-D-FucNAc4N biosynthesis, UDP-GlcNAc => UDP-D-FucNAc4N (module M01037, complete in this genome)
1. UDP-N-acetyl-alpha-D-glucosamine <=> UDP-2-acetamido-4-dehydro-2,6-dideoxyglucose. UDP-N-acetyl-alpha-D-glucosamine <=> UDP-2-acetamido-4-dehydro-2,6-dideoxyglucose + H2O (R10266, EC 4.2.1.135). Catalysed by UDP-N-acetylglucosamine 4,6-dehydratase: V470_09365.
2. UDP-2-acetamido-4-dehydro-2,6-dideoxyglucose <=> UDP-2-acetamido-4-amino-2,4,6-trideoxy-D-galactose. UDP-2-acetamido-4-dehydro-2,6-dideoxyglucose + L-Glutamate <=> UDP-2-acetamido-4-amino-2,4,6-trideoxy-D-galactose + 2-Oxoglutarate (R13442, EC 2.6.1.-). Catalysed by UDP-4-amino-4,6-dideoxy-N-acetyl-beta-L-altrosamine / UDP-2-acetamido-4-dehydro-2,6-dideoxyglucose transaminase: V470_02085.

Tetrahydrofolate biosynthesis, GTP => THF (module M00126, partly present)
1. GTP <=> Formamidopyrimidine nucleoside triphosphate. Reaction R00428 (V470_01040), as in step 1 of module M00988.
2. Formamidopyrimidine nucleoside triphosphate <=> 2,5-Diaminopyrimidine nucleoside triphosphate. Reaction R05046 (V470_01040), as in step 2 of module M00988.
3. 2,5-Diaminopyrimidine nucleoside triphosphate <=> 2,5-Diamino-6-(5'-triphosphoryl-3',4'-trihydroxy-2'-oxopentyl)-amino-4-oxopyrimidine. Reaction R05048 (V470_01040), as in step 3 of module M00988.
4. 2,5-Diamino-6-(5'-triphosphoryl-3',4'-trihydroxy-2'-oxopentyl)-amino-4-oxopyrimidine <=> 7,8-Dihydroneopterin 3'-triphosphate. Reaction R04639 (V470_01040), as in step 4 of module M00988.
5. 7,8-Dihydroneopterin 3'-triphosphate <=> Dihydroneopterin phosphate. Reaction R04638. No gene is listed for this step.
6. Dihydroneopterin phosphate <=> 7,8-Dihydroneopterin. Reaction R04621. No gene is listed for this step.
7. 7,8-Dihydroneopterin <=> 6-(Hydroxymethyl)-7,8-dihydropterin. 7,8-Dihydroneopterin <=> Glycolaldehyde + 6-(Hydroxymethyl)-7,8-dihydropterin (R03504, EC 4.1.2.25). Catalysed by dihydroneopterin aldolase / 2-amino-4-hydroxy-6-hydroxymethyldihydropteridine diphosphokinase: V470_01045.
8. 6-(Hydroxymethyl)-7,8-dihydropterin <=> 6-Hydroxymethyl-7,8-dihydropterin diphosphate. ATP + 6-(Hydroxymethyl)-7,8-dihydropterin <=> AMP + 6-Hydroxymethyl-7,8-dihydropterin diphosphate (R03503, EC 2.7.6.3). Catalysed by dihydroneopterin aldolase / 2-amino-4-hydroxy-6-hydroxymethyldihydropteridine diphosphokinase: V470_01045.
9. From the product of step 7: 6-(Hydroxymethyl)-7,8-dihydropterin <=> Dihydropteroate. 6-(Hydroxymethyl)-7,8-dihydropterin + 4-Aminobenzoate <=> Dihydropteroate + H2O (R03066, EC 2.5.1.15). Catalysed by dihydropteroate synthase: V470_01030.
10. From the product of step 8: 6-Hydroxymethyl-7,8-dihydropterin diphosphate <=> Dihydropteroate. 6-Hydroxymethyl-7,8-dihydropterin diphosphate + 4-Aminobenzoate <=> Diphosphate + Dihydropteroate (R03067, EC 2.5.1.15). Catalysed by dihydropteroate synthase: V470_01030.
11. Dihydropteroate <=> Dihydrofolate. ATP + Dihydropteroate + L-Glutamate <=> ADP + Orthophosphate + Dihydrofolate (R02237, EC 6.3.2.12, 6.3.2.17). Catalysed by dihydrofolate synthase / folylpolyglutamate synthase: V470_01035, V470_09025.
12. Dihydrofolate <=> Tetrahydrofolate. Tetrahydrofolate + NAD+ <=> Dihydrofolate + NADH + H+ (R00936, EC 1.5.1.3). Catalysed by dihydrofolate reductase: V470_02770. Alternatively: Tetrahydrofolate + NADP+ <=> Dihydrofolate + NADPH + H+ (R00939, EC 1.5.1.3). Catalysed by dihydrofolate reductase: V470_02770.

Pentose phosphate pathway (Pentose phosphate cycle) (module M00004, partly present)
1. beta-D-Glucose 6-phosphate <=> D-Glucono-1,5-lactone 6-phosphate. Reaction R02736 (V470_04185), as in step 1 of module M00006. Alternatively: Reaction R10907 (V470_04185), as in step 1 of module M00006.
2. D-Glucono-1,5-lactone 6-phosphate <=> 6-Phospho-D-gluconate. Reaction R02035 (V470_05225), as in step 2 of module M00006.
3. 6-Phospho-D-gluconate <=> D-Ribulose 5-phosphate. Reaction R01528 (V470_08010), as in step 3 of module M00006. Alternatively: Reaction R10221 (V470_08010), as in step 3 of module M00006.
4. D-Ribulose 5-phosphate <=> D-Xylulose 5-phosphate (R01529, EC 5.1.3.1). Catalysed by ribulose-phosphate 3-epimerase: V470_01145.
5. From the product of step 3: D-Ribulose 5-phosphate <=> D-Ribose 5-phosphate. D-Ribose 5-phosphate <=> D-Ribulose 5-phosphate (R01056, EC 5.3.1.6). Catalysed by ribose 5-phosphate isomerase A: V470_05570.
6. D-Ribose 5-phosphate + D-Xylulose 5-phosphate <=> Sedoheptulose 7-phosphate + D-Glyceraldehyde 3-phosphate. Sedoheptulose 7-phosphate + D-Glyceraldehyde 3-phosphate <=> D-Ribose 5-phosphate + D-Xylulose 5-phosphate (R01641, EC 2.2.1.1). Catalysed by transketolase: V470_00900.
7. Sedoheptulose 7-phosphate + D-Glyceraldehyde 3-phosphate <=> D-Erythrose 4-phosphate + D-Fructose 6-phosphate. Reaction R08575. No gene is listed for this step.
8. D-Erythrose 4-phosphate + D-Xylulose 5-phosphate <=> D-Fructose 6-phosphate + D-Glyceraldehyde 3-phosphate. D-Fructose 6-phosphate + D-Glyceraldehyde 3-phosphate <=> D-Erythrose 4-phosphate + D-Xylulose 5-phosphate (R01067, EC 2.2.1.1). Catalysed by transketolase: V470_00900.
9. D-Fructose 6-phosphate <=> alpha-D-Glucose 6-phosphate. Reaction R13199 (pgi), as in step 2 of module M00001.
10. alpha-D-Glucose 6-phosphate <=> beta-D-Glucose 6-phosphate (R02739, EC 5.3.1.9). Catalysed by glucose-6-phosphate isomerase: pgi.

Lysine biosynthesis, acetyl-DAP pathway, aspartate => lysine (module M00525, partly present)
1. L-Aspartate <=> 4-Phospho-L-aspartate. Reaction R00480 (V470_07885), as in step 1 of module M00017.
2. 4-Phospho-L-aspartate <=> L-Aspartate 4-semialdehyde. Reaction R02291 (V470_04920), as in step 2 of module M00017.
3. L-Aspartate 4-semialdehyde <=> (2S,4S)-4-Hydroxy-2,3,4,5-tetrahydrodipicolinate. L-Aspartate 4-semialdehyde + Pyruvate <=> (2S,4S)-4-Hydroxy-2,3,4,5-tetrahydrodipicolinate + H2O (R10147, EC 4.3.3.7). Catalysed by 4-hydroxy-tetrahydrodipicolinate synthase: V470_04915.
4. (2S,4S)-4-Hydroxy-2,3,4,5-tetrahydrodipicolinate <=> 2,3,4,5-Tetrahydrodipicolinate. 2,3,4,5-Tetrahydrodipicolinate + NAD+ + H2O <=> (2S,4S)-4-Hydroxy-2,3,4,5-tetrahydrodipicolinate + NADH + H+ (R04198, EC 1.17.1.8). Catalysed by 4-hydroxy-tetrahydrodipicolinate reductase: V470_02840. Alternatively: 2,3,4,5-Tetrahydrodipicolinate + NADP+ + H2O <=> (2S,4S)-4-Hydroxy-2,3,4,5-tetrahydrodipicolinate + NADPH + H+ (R04199, EC 1.17.1.8). Catalysed by 4-hydroxy-tetrahydrodipicolinate reductase: V470_02840.
5. 2,3,4,5-Tetrahydrodipicolinate <=> N-Acetyl-L-2-amino-6-oxopimelate. Reaction R04364. No gene is listed for this step.
6. N-Acetyl-L-2-amino-6-oxopimelate <=> N6-Acetyl-LL-2,6-diaminoheptanedioate. N6-Acetyl-LL-2,6-diaminoheptanedioate + 2-Oxoglutarate <=> N-Acetyl-L-2-amino-6-oxopimelate + L-Glutamate (R04467, EC 2.6.1.-). Catalysed by aminotransferase: V470_00170.
7. N6-Acetyl-LL-2,6-diaminoheptanedioate <=> LL-2,6-Diaminoheptanedioate. N6-Acetyl-LL-2,6-diaminoheptanedioate + H2O <=> Acetate + LL-2,6-Diaminoheptanedioate (R02733, EC 3.5.1.47). Catalysed by N-acetyldiaminopimelate deacetylase: V470_00665.
8. LL-2,6-Diaminoheptanedioate <=> meso-2,6-Diaminoheptanedioate. Reaction R02735. No gene is listed for this step.
9. meso-2,6-Diaminoheptanedioate <=> L-Lysine. meso-2,6-Diaminoheptanedioate <=> L-Lysine + CO2 (R00451, EC 4.1.1.20). Catalysed by diaminopimelate decarboxylase: V470_01170.

Lysine biosynthesis, succinyl-DAP pathway, aspartate => lysine (module M00016, partly present)
1. L-Aspartate <=> 4-Phospho-L-aspartate. Reaction R00480 (V470_07885), as in step 1 of module M00017.
2. 4-Phospho-L-aspartate <=> L-Aspartate 4-semialdehyde. Reaction R02291 (V470_04920), as in step 2 of module M00017.
3. L-Aspartate 4-semialdehyde <=> (2S,4S)-4-Hydroxy-2,3,4,5-tetrahydrodipicolinate. Reaction R10147 (V470_04915), as in step 3 of module M00525.
4. (2S,4S)-4-Hydroxy-2,3,4,5-tetrahydrodipicolinate <=> 2,3,4,5-Tetrahydrodipicolinate. Reaction R04198 (V470_02840), as in step 4 of module M00525. Alternatively: Reaction R04199 (V470_02840), as in step 4 of module M00525.
5. 2,3,4,5-Tetrahydrodipicolinate <=> N-Succinyl-2-L-amino-6-oxoheptanedioate. Succinyl-CoA + 2,3,4,5-Tetrahydrodipicolinate + H2O <=> CoA + N-Succinyl-2-L-amino-6-oxoheptanedioate (R04365, EC 2.3.1.117). Catalysed by 2,3,4,5-tetrahydropyridine-2,6-dicarboxylate N-succinyltransferase: V470_00660.
6. N-Succinyl-2-L-amino-6-oxoheptanedioate <=> N-Succinyl-LL-2,6-diaminoheptanedioate. Reaction R04475. No gene is listed for this step.
7. N-Succinyl-LL-2,6-diaminoheptanedioate <=> LL-2,6-Diaminoheptanedioate. N-Succinyl-LL-2,6-diaminoheptanedioate + H2O <=> Succinate + LL-2,6-Diaminoheptanedioate (R02734, EC 3.5.1.18). Catalysed by succinyl-diaminopimelate desuccinylase: V470_09210.
8. LL-2,6-Diaminoheptanedioate <=> meso-2,6-Diaminoheptanedioate. Reaction R02735. No gene is listed for this step.
9. meso-2,6-Diaminoheptanedioate <=> L-Lysine. Reaction R00451 (V470_01170), as in step 9 of module M00525.

De novo pyrimidine biosynthesis, glutamine (+ PRPP) => UMP (module M00051, partly present)
1. L-Glutamine <=> Carbamoyl phosphate. 2 ATP + L-Glutamine + HCO3- + H2O <=> 2 ADP + Orthophosphate + L-Glutamate + Carbamoyl phosphate (R00575, EC 6.3.5.5). Catalysed by carbamoyl-phosphate synthase large subunit: V470_06220; carbamoyl-phosphate synthase small subunit: V470_06225.
2. Carbamoyl phosphate <=> N-Carbamoyl-L-aspartate. Carbamoyl phosphate + L-Aspartate <=> Orthophosphate + N-Carbamoyl-L-aspartate (R01397, EC 2.1.3.2). Catalysed by aspartate carbamoyltransferase catalytic subunit: V470_06230.
3. N-Carbamoyl-L-aspartate <=> (S)-Dihydroorotate. (S)-Dihydroorotate + H2O <=> N-Carbamoyl-L-aspartate (R01993, EC 3.5.2.3). Catalysed by dihydroorotase: V470_04550.
4. (S)-Dihydroorotate <=> Orotate. (S)-Dihydroorotate + Fumarate <=> Orotate + Succinate (R01867, EC 1.3.98.1). Catalysed by dihydroorotate dehydrogenase (fumarate): V470_03580. Alternatively: (S)-Dihydroorotate + NAD+ <=> Orotate + H+ + NADH (R01869, EC 1.3.1.14). Catalysed by dihydroorotate dehydrogenase electron transfer subunit: V470_05650; dihydroorotate dehydrogenase (NAD+) catalytic subunit: V470_05645.
5. Orotate + 5-Phospho-alpha-D-ribose 1-diphosphate <=> Orotidine 5'-phosphate. Orotidine 5'-phosphate + Diphosphate <=> Orotate + 5-Phospho-alpha-D-ribose 1-diphosphate (R01870, EC 2.4.2.10). Catalysed by orotate phosphoribosyltransferase: V470_06860.
6. Orotidine 5'-phosphate <=> UMP. Orotidine 5'-phosphate <=> UMP + CO2 (R00965, EC 4.1.1.23). Catalysed by orotidine-5'-phosphate decarboxylase: V470_06865.

Shikimate pathway, phosphoenolpyruvate + erythrose-4P => chorismate (module M00022, partly present)
1. Phosphoenolpyruvate + D-Erythrose 4-phosphate <=> 2-Dehydro-3-deoxy-D-arabino-heptonate 7-phosphate. Phosphoenolpyruvate + D-Erythrose 4-phosphate + H2O <=> 2-Dehydro-3-deoxy-D-arabino-heptonate 7-phosphate + Orthophosphate (R01826, EC 2.5.1.54). Catalysed by 3-deoxy-7-phosphoheptulonate synthase: V470_02415, V470_02420.
2. 2-Dehydro-3-deoxy-D-arabino-heptonate 7-phosphate <=> 3-Dehydroquinate. 2-Dehydro-3-deoxy-D-arabino-heptonate 7-phosphate <=> 3-Dehydroquinate + Orthophosphate (R03083, EC 4.2.3.4). Catalysed by 3-dehydroquinate synthase: V470_03420.
3. 3-Dehydroquinate <=> 3-Dehydroshikimate. 3-Dehydroquinate <=> 3-Dehydroshikimate + H2O (R03084, EC 4.2.1.10). Catalysed by 3-dehydroquinate dehydratase I: aroD (V470_03410).
4. 3-Dehydroshikimate <=> Shikimate. Reaction R02413. No gene is listed for this step.
5. Shikimate <=> Shikimate 3-phosphate. ATP + Shikimate <=> ADP + Shikimate 3-phosphate (R02412, EC 2.7.1.71). Catalysed by shikimate kinase: V470_03445.
6. Shikimate 3-phosphate <=> 5-O-(1-Carboxyvinyl)-3-phosphoshikimate. Phosphoenolpyruvate + Shikimate 3-phosphate <=> Orthophosphate + 5-O-(1-Carboxyvinyl)-3-phosphoshikimate (R03460, EC 2.5.1.19). Catalysed by 3-phosphoshikimate 1-carboxyvinyltransferase: V470_03440.
7. 5-O-(1-Carboxyvinyl)-3-phosphoshikimate <=> Chorismate. 5-O-(1-Carboxyvinyl)-3-phosphoshikimate <=> Chorismate + Orthophosphate (R01714, EC 4.2.3.5). Catalysed by chorismate synthase: V470_03425.

C5 isoprenoid biosynthesis, mevalonate pathway (module M00095, partly present)
1. Acetyl-CoA <=> Acetoacetyl-CoA. 2 Acetyl-CoA <=> CoA + Acetoacetyl-CoA (R00238, EC 2.3.1.9). Catalysed by acetyl-CoA C-acetyltransferase: V470_09655.
2. Acetoacetyl-CoA + Acetyl-CoA <=> (S)-3-Hydroxy-3-methylglutaryl-CoA. (S)-3-Hydroxy-3-methylglutaryl-CoA + CoA <=> Acetyl-CoA + H2O + Acetoacetyl-CoA (R01978, EC 2.3.3.10). Catalysed by hydroxymethylglutaryl-CoA synthase: V470_07525.
3. (S)-3-Hydroxy-3-methylglutaryl-CoA <=> (R)-Mevalonate. Reaction R02082. No gene is listed for this step.
4. (R)-Mevalonate <=> (R)-5-Phosphomevalonate. ATP + (R)-Mevalonate <=> ADP + (R)-5-Phosphomevalonate (R02245, EC 2.7.1.36). Catalysed by mevalonate kinase: V470_07990.
5. (R)-5-Phosphomevalonate <=> (R)-5-Diphosphomevalonate. ATP + (R)-5-Phosphomevalonate <=> ADP + (R)-5-Diphosphomevalonate (R03245, EC 2.7.4.2). Catalysed by phosphomevalonate kinase: V470_07980.
6. (R)-5-Diphosphomevalonate <=> Isopentenyl diphosphate. ATP + (R)-5-Diphosphomevalonate <=> ADP + Orthophosphate + Isopentenyl diphosphate + CO2 (R01121, EC 4.1.1.33). Catalysed by diphosphomevalonate decarboxylase: V470_07985.
7. Isopentenyl diphosphate <=> Dimethylallyl diphosphate (R01123, EC 5.3.3.2). Catalysed by isopentenyl-diphosphate Delta-isomerase: V470_07975.

Pimeloyl-ACP biosynthesis, BioC-BioH pathway, malonyl-ACP => pimeloyl-ACP (module M00572, partly present)
1. Malonyl-[acyl-carrier protein] <=> Malonyl-[acp] methyl ester. Reaction R09543. No gene is listed for this step.
2. Malonyl-[acp] methyl ester <=> 3-Ketoglutaryl-[acp] methyl ester. Malonyl-[acp] methyl ester + Malonyl-[acyl-carrier protein] <=> 3-Ketoglutaryl-[acp] methyl ester + CO2 + Acyl-carrier protein (R10115, EC 2.3.1.179). Catalysed by 3-oxoacyl-[acyl-carrier-protein] synthase II: V470_07845.
3. 3-Ketoglutaryl-[acp] methyl ester <=> 3-Hydroxyglutaryl-[acp] methyl ester. 3-Ketoglutaryl-[acp] methyl ester + NADPH + H+ <=> 3-Hydroxyglutaryl-[acp] methyl ester + NADP+ (R10116, EC 1.1.1.100). Catalysed by 3-oxoacyl-[acyl-carrier protein] reductase: fabG, V470_07850.
4. 3-Hydroxyglutaryl-[acp] methyl ester <=> Enoylglutaryl-[acp] methyl ester. 3-Hydroxyglutaryl-[acp] methyl ester <=> Enoylglutaryl-[acp] methyl ester + H2O (R10117, EC 4.2.1.59). Catalysed by 3-hydroxyacyl-[acyl-carrier-protein] dehydratase: V470_07835.
5. Enoylglutaryl-[acp] methyl ester <=> Glutaryl-[acp] methyl ester. Reaction R10118. No gene is listed for this step.
6. Glutaryl-[acp] methyl ester <=> 3-Ketopimeloyl-[acp] methyl ester. Glutaryl-[acp] methyl ester + Malonyl-[acyl-carrier protein] <=> 3-Ketopimeloyl-[acp] methyl ester + CO2 + Acyl-carrier protein (R10119, EC 2.3.1.179). Catalysed by 3-oxoacyl-[acyl-carrier-protein] synthase II: V470_07845.
7. 3-Ketopimeloyl-[acp] methyl ester <=> 3-Hydroxypimeloyl-[acp] methyl ester. 3-Ketopimeloyl-[acp] methyl ester + NADPH + H+ <=> 3-Hydroxypimeloyl-[acp] methyl ester + NADP+ (R10120, EC 1.1.1.100). Catalysed by 3-oxoacyl-[acyl-carrier protein] reductase: fabG, V470_07850.
8. 3-Hydroxypimeloyl-[acp] methyl ester <=> Enoylpimeloyl-[acp] methyl ester. 3-Hydroxypimeloyl-[acp] methyl ester <=> Enoylpimeloyl-[acp] methyl ester + H2O (R10121, EC 4.2.1.59). Catalysed by 3-hydroxyacyl-[acyl-carrier-protein] dehydratase: V470_07835.
9. Enoylpimeloyl-[acp] methyl ester <=> Pimeloyl-[acyl-carrier protein] methyl ester. Reaction R10122. No gene is listed for this step.
10. Pimeloyl-[acyl-carrier protein] methyl ester <=> Pimeloyl-[acyl-carrier protein]. Reaction R09725. No gene is listed for this step.

Ornithine-ammonia cycle (module M00978, partly present)
1. Ammonia <=> L-Glutamine. ATP + L-Glutamate + Ammonia <=> ADP + Orthophosphate + L-Glutamine (R00253, EC 6.3.1.2). Catalysed by glutamine synthetase: V470_01650.
2. L-Glutamine <=> Carbamoyl phosphate. Reaction R00575 (V470_06220, V470_06225), as in step 1 of module M00051.
3. Carbamoyl phosphate <=> L-Citrulline. Reaction R01398. No gene is listed for this step.
4. L-Citrulline <=> N-(L-Arginino)succinate. ATP + L-Citrulline + L-Aspartate <=> AMP + Diphosphate + N-(L-Arginino)succinate (R01954, EC 6.3.4.5). Catalysed by argininosuccinate synthase: V470_09310.
5. N-(L-Arginino)succinate <=> L-Arginine. N-(L-Arginino)succinate <=> Fumarate + L-Arginine (R01086, EC 4.3.2.1). Catalysed by argininosuccinate lyase: V470_09305.
6. L-Arginine <=> CO2 + Ammonia. Reaction R13308. No gene is listed for this step.

Isoleucine biosynthesis, pyruvate => 2-oxobutanoate (module M00535, partly present)
1. Pyruvate <=> (R)-2-Methylmalate. Reaction R07399. No gene is listed for this step.
2. (R)-2-Methylmalate <=> 2-Methylmaleate. (R)-2-Methylmalate <=> 2-Methylmaleate + H2O (R03896, EC 4.2.1.35). Catalysed by 3-isopropylmalate/(R)-2-methylmalate dehydratase large subunit: V470_04020; 3-isopropylmalate/(R)-2-methylmalate dehydratase small subunit: V470_04025.
3. 2-Methylmaleate <=> D-erythro-3-Methylmalate. 2-Methylmaleate + H2O <=> D-erythro-3-Methylmalate (R03898, EC 4.2.1.35). Catalysed by 3-isopropylmalate/(R)-2-methylmalate dehydratase large subunit: V470_04020; 3-isopropylmalate/(R)-2-methylmalate dehydratase small subunit: V470_04025.
4. D-erythro-3-Methylmalate <=> 2-Oxobutanoate. 2-Oxobutanoate + CO2 + NADH + H+ <=> D-erythro-3-Methylmalate + NAD+ (R00994, EC 1.1.1.85). Catalysed by 3-isopropylmalate dehydrogenase: V470_04010.

Cysteine biosynthesis, methionine => cysteine (module M00609, partly present)
1. L-Methionine <=> S-Adenosyl-L-methionine. Orthophosphate + Diphosphate + S-Adenosyl-L-methionine <=> ATP + L-Methionine + H2O (R00177, EC 2.5.1.6). Catalysed by S-adenosylmethionine synthetase: V470_06600.
2. S-Adenosyl-L-methionine <=> S-Adenosyl-L-homocysteine. Reaction R10404. No gene is listed for this step.
3. S-Adenosyl-L-homocysteine <=> S-Ribosyl-L-homocysteine. S-Adenosyl-L-homocysteine + H2O <=> S-Ribosyl-L-homocysteine + Adenine (R00194, EC 3.2.2.9). Catalysed by adenosylhomocysteine nucleosidase: V470_05145.
4. S-Ribosyl-L-homocysteine <=> L-Homocysteine. S-Ribosyl-L-homocysteine <=> (S)-4,5-Dihydroxypentane-2,3-dione + L-Homocysteine (R01291, EC 4.4.1.21). Catalysed by S-ribosylhomocysteine lyase: V470_08195.
5. L-Homocysteine <=> L-Cystathionine. Reaction R10305. No gene is listed for this step.
6. L-Cystathionine <=> L-Cysteine. Reaction R01001. No gene is listed for this step.

Phenylalanine biosynthesis, chorismate => phenylpyruvate => phenylalanine (module M00024, partly present)
1. Chorismate <=> Prephenate (R01715, EC 5.4.99.5). Catalysed by chorismate mutase: V470_06190.
2. Prephenate <=> Phenylpyruvate. Prephenate <=> Phenylpyruvate + H2O + CO2 (R01373, EC 4.2.1.51). Catalysed by prephenate dehydratase: V470_03450.
3. Phenylpyruvate <=> L-Phenylalanine. Reaction R00694. No gene is listed for this step.

Polyamine biosynthesis, arginine => agmatine => putrescine => spermidine (module M00133, partly present)
1. L-Arginine <=> Agmatine. L-Arginine <=> Agmatine + CO2 (R00566, EC 4.1.1.19). Catalysed by arginine decarboxylase: V470_04735.
2. Agmatine <=> Putrescine. Reaction R01157. No gene is listed for this step.
3. New starting compound: S-Adenosyl-L-methionine <=> S-Adenosylmethioninamine. Reaction R00178. No gene is listed for this step.
4. S-Adenosylmethioninamine + Putrescine <=> Spermidine. S-Adenosylmethioninamine + Putrescine <=> 5'-Methylthioadenosine + Spermidine (R01920, EC 2.5.1.16). Catalysed by spermidine synthase: V470_04730.

Guanine ribonucleotide degradation, GMP => Urate (module M00959, partly present)
1. GMP <=> Guanosine. GMP + H2O <=> Guanosine + Orthophosphate (R01227, EC 3.1.3.5). Catalysed by 2',3'-cyclic-nucleotide 2'-phosphodiesterase / 3'-nucleotidase / 5'-nucleotidase: V470_09500.
2. Guanosine <=> Guanine. Guanosine + Orthophosphate <=> Guanine + alpha-D-Ribose 1-phosphate (R02147, EC 2.4.2.1). Catalysed by purine-nucleoside phosphorylase: V470_05555; purine-nucleoside phosphorylase: V470_05545.
3. Guanine <=> Xanthine. Reaction R01676. No gene is listed for this step.
4. Xanthine <=> Urate. Reaction R02103 or R02107. No gene is listed for this step.

Further reactions
- 3-Oxohexanoyl-CoA <=> Butanoyl-CoA + Acetyl-CoA. Acetyl-CoA + Butanoyl-CoA <=> CoA + 3-Oxohexanoyl-CoA (R01177, EC 2.3.1.9). Catalysed by acetyl-CoA C-acetyltransferase: V470_09655.
- Catechol <=> 2-Hydroxymuconate semialdehyde. Catechol + Oxygen <=> 2-Hydroxymuconate semialdehyde (R00816, EC 1.13.11.2). Catalysed by catechol 2,3-dioxygenase: V470_00345.
- 2-Hydroxymuconate <=> gamma-Oxalocrotonate (R03966, EC 5.3.2.6). Catalysed by 4-oxalocrotonate tautomerase: V470_04905.
- Acetaldehyde <=> Acetyl-CoA. Acetaldehyde + CoA + NAD+ <=> Acetyl-CoA + NADH + H+ (R00228, EC 1.2.1.10). Catalysed by acetaldehyde dehydrogenase / alcohol dehydrogenase: V470_00920.
- 4-Methylcatechol <=> 2-Hydroxy-5-methyl-cis,cis-muconic semialdehyde. 4-Methylcatechol + Oxygen <=> 2-Hydroxy-5-methyl-cis,cis-muconic semialdehyde (R05295, EC 1.13.11.2). Catalysed by catechol 2,3-dioxygenase: V470_00345.
- 2-Hydroxy-5-methyl-cis,cis-muconate <=> 2-Oxo-5-methyl-cis-muconate (R05389, EC 5.3.2.6). Catalysed by 4-oxalocrotonate tautomerase: V470_04905.
- Phosphoenolpyruvate <=> Oxaloacetate. Orthophosphate + Oxaloacetate <=> H2O + Phosphoenolpyruvate + CO2 (R00345, EC 4.1.1.31). Catalysed by phosphoenolpyruvate carboxylase: V470_05445.
- 2-Oxoglutarate <=> L-Glutamate. L-Glutamate + NADP+ + H2O <=> 2-Oxoglutarate + Ammonia + NADPH + H+ (R00248, EC 1.4.1.4). Catalysed by glutamate dehydrogenase (NADP+): V470_03575.
- D-Erythrose 4-phosphate + Glycerone phosphate <=> Sedoheptulose 1,7-bisphosphate. Sedoheptulose 1,7-bisphosphate <=> Glycerone phosphate + D-Erythrose 4-phosphate (R01829, EC 4.1.2.13). Catalysed by fructose-bisphosphate aldolase, class II: V470_06985.
- 5'-Methylthioadenosine <=> 5-Methylthio-D-ribose. 5'-Methylthioadenosine + H2O <=> Adenine + 5-Methylthio-D-ribose (R01401, EC 3.2.2.9). Catalysed by adenosylhomocysteine nucleosidase: V470_05145.
- CTP + D-Ribitol 5-phosphate <=> CDP-ribitol. CTP + D-Ribitol 5-phosphate <=> Diphosphate + CDP-ribitol (R02921, EC 2.7.7.40). Catalysed by D-ribitol-5-phosphate cytidylyltransferase: V470_05120.
- L-Lysine <=> D-Lysine (R00460, EC 5.1.1.10). Catalysed by amino-acid racemase: V470_00280.
- D-Glycerate <=> 2-Phospho-D-glycerate. D-Glycerate + ATP <=> 2-Phospho-D-glycerate + ADP (R08572, EC 2.7.1.165). Catalysed by glycerate 2-kinase: V470_04465.
- L-Glutamate <=> L-Glutamyl-tRNA(Glu). tRNA(Glu) + L-Glutamate + ATP <=> L-Glutamyl-tRNA(Glu) + Diphosphate + AMP (R05578, EC 6.1.1.24). Catalysed by nondiscriminating glutamyl-tRNA synthetase: V470_00745.
- Protoporphyrin <=> Heme. Protoporphyrin + Fe2+ <=> Heme + 2 H+ (R00310, EC 4.98.1.1). Catalysed by protoporphyrin/coproporphyrin ferrochelatase: V470_04945.
- 2-Phosphoglycolate <=> Glycolate. 2-Phosphoglycolate + H2O <=> Glycolate + Orthophosphate (R01334, EC 3.1.3.18). Catalysed by phosphoglycolate phosphatase: V470_09350.
- Glycine <=> Ammonia. Glycine + Tetrahydrofolate + NAD+ <=> 5,10-Methylenetetrahydrofolate + Ammonia + CO2 + NADH + H+ (R01221, EC 1.4.1.27). Catalysed by dihydrolipoyl dehydrogenase: V470_04575.
- Uridine <=> alpha-D-Ribose 1-phosphate. Uridine + Orthophosphate <=> Uracil + alpha-D-Ribose 1-phosphate (R01876, EC 2.4.2.2). Catalysed by pyrimidine-nucleoside phosphorylase: deoA (V470_03730).
- 5-Amino-6-(5'-phospho-D-ribitylamino)uracil <=> 5-Amino-6-(1-D-ribitylamino)uracil. 5-Amino-6-(5'-phospho-D-ribitylamino)uracil + H2O <=> 5-Amino-6-(1-D-ribitylamino)uracil + Orthophosphate (R07280, EC 3.1.3.104). Catalysed by 5-amino-6-(5-phospho-D-ribitylamino)uracil phosphatase: V470_01015.
- Riboflavin <=> FMN. ATP + Riboflavin <=> ADP + FMN (R00549, EC 2.7.1.26). Catalysed by riboflavin kinase / FMN adenylyltransferase: V470_04065.
- FMN <=> FAD. ATP + FMN <=> Diphosphate + FAD (R00161, EC 2.7.7.2). Catalysed by riboflavin kinase / FMN adenylyltransferase: V470_04065.
- Adenylyl-[sulfur-carrier protein] <=> Thiocarboxy-[sulfur-carrier protein]. [Enzyme]-S-sulfanylcysteine + Adenylyl-[sulfur-carrier protein] + Reduced acceptor <=> AMP + Thiocarboxy-[sulfur-carrier protein] + [Enzyme]-cysteine + Acceptor (R07461, EC 2.8.1.4). Catalysed by tRNA uracil 4-sulfurtransferase: V470_06315.
- 4-Amino-5-hydroxymethyl-2-methylpyrimidine diphosphate + 2-(2-Carboxy-4-methylthiazol-5-yl)ethyl phosphate <=> Thiamin monophosphate. 4-Amino-5-hydroxymethyl-2-methylpyrimidine diphosphate + 2-(2-Carboxy-4-methylthiazol-5-yl)ethyl phosphate <=> Thiamin monophosphate + Diphosphate + CO2 (R10712, EC 2.5.1.3). Catalysed by thiamine-phosphate pyrophosphorylase: V470_06795.
- Coproporphyrin III <=> Fe-coproporphyrin III. Fe-coproporphyrin III + 2 H+ <=> Coproporphyrin III + Fe2+ (R11329, EC 4.99.1.9). Catalysed by protoporphyrin/coproporphyrin ferrochelatase: V470_04945.
- Nicotinate D-ribonucleotide <=> Deamino-NAD+. ATP + Nicotinate D-ribonucleotide <=> Diphosphate + Deamino-NAD+ (R03005, EC 2.7.7.1, 2.7.7.18). Catalysed by nicotinate-nucleotide adenylyltransferase: nadD (V470_07630); HTH-type transcriptional regulator, transcriptional repressor of NAD biosynthesis genes: V470_09580.
- Deamino-NAD+ <=> NAD+. ATP + Deamino-NAD+ + Ammonia <=> AMP + Diphosphate + NAD+ (R00189, EC 6.3.1.5). Catalysed by NAD+ synthase: V470_03080.
- L-Leucine <=> 4-Methyl-2-oxopentanoate. L-Leucine + 2-Oxoglutarate <=> 4-Methyl-2-oxopentanoate + L-Glutamate (R01090, EC 2.6.1.42). Catalysed by branched-chain amino acid aminotransferase: V470_03790.
- Enzyme N6-(dihydrolipoyl)lysine <=> Enzyme N6-(lipoyl)lysine. Enzyme N6-(dihydrolipoyl)lysine + NAD+ <=> Enzyme N6-(lipoyl)lysine + NADH + H+ (R07618, EC 1.8.1.4). Catalysed by dihydrolipoyl dehydrogenase: V470_04575.
- D-Fructose 6-phosphate <=> D-Mannose 6-phosphate. D-Mannose 6-phosphate <=> D-Fructose 6-phosphate (R00772, EC 5.3.1.8). Catalysed by mannose-6-phosphate isomerase: V470_06745.
- Pyruvate <=> L-Alanine. L-Alanine + 2-Oxoglutarate <=> Pyruvate + L-Glutamate (R00258, EC 2.6.1.2). Catalysed by alanine-synthesizing transaminase: V470_01090.
- Anthraniloyl-CoA <=> 2-Methylquinolin-4-ol. Anthraniloyl-CoA + 2 Malonyl-CoA <=> 2-Methylquinolin-4-ol + 3 CO2 + 3 CoA (R12049, EC 2.3.1.-). Catalysed by acyl carrier protein: V470_00185, V470_07865.
